One subsystem of C_acetobutylicum (DriesClose/Validation-PaRMMoSaHN), a genome-scale metabolic model of an organism or community that the file does not name: 11 reactions and 1 gene.

reaction | equation | compartment | EC | gene rule | PMID
2-Chloro-2,5-dihydro-5-oxofuran-2-acetate lyase (decyclizing) | 2-Chloro-5-oxo-2,5-dihydrofuran-2-acetate ⇌ H+ + 3-Chloro-cis,cis-muconate | cytosol | 5.5.1.7 | BCPNCO_01100 | -
rxn06910 | 3-Chloro-cis,cis-muconate ⇌ Cl- + 4-Carboxymethylenebut-2-en-4-olide | cytosol | 5.5.1.7 | BCPNCO_01100 | -
rxn03693 | Cl- + trans-2-Chlorodienelactone ⇌ 2,5-Dichloro-cis,cis-muconate | cytosol | 5.5.1.7 | BCPNCO_01100 | -
2-chloro-2,5-dihydro-5-oxofuran-2-acetate lyase | 2,3,5-Trichloro-cis,cis-muconate ⇌ Cl- + 2,5-Dichloro-carboxymethylenebut-2-en-4-olide | cytosol | 5.5.1.7 | BCPNCO_01100 | -
2-chloro-2,5-dihydro-5-oxofuran-2-acetate lyase (decyclizing) | 2-Chloro-cis,cis-muconate ⇌ Cl- + trans-4-Carboxymethylenebut-2-en-4-olide | cytosol | 5.5.1.7 | BCPNCO_01100 | -
2,3,5-trichlorodienelactone lyase (decyclizing) | Tetrachloro-cis,cis-muconate ⇌ Cl- + 2,3,5-Trichlorodienelactone | cytosol | 5.5.1.7 | BCPNCO_01100 | -
chloromuconate cycloisomerase | 3,5-Dichloro-2-methylmuconolactone ⇌ H+ + Cl- + 3-Chloro-2-methyldienelactone | cytosol | 5.5.1.7 | BCPNCO_01100 | -
chloromuconate cycloisomerase | 3,5-Dichloro-2-methylmuconate ⇌ Cl- + 2-Chloro-5-methyl-cis-dienelactone | cytosol | 5.5.1.7 | BCPNCO_01100 | -
4-Methylmuconolactone lyase (decyclizing) | 4-Methylmuconolactone ⇌ H+ + 3-Methyl-cis,cis-muconate | cytosol | 5.5.1.1 | BCPNCO_01100 | -
5-fluoromuconolactone lyase (decyclizing) | H+ + 2-Fluoro-cis,cis-muconate → 5-Fluoromuconolactone | cytosol | 5.5.1.7 | BCPNCO_01100 | -
chloromuconate chloromuconate | H+ + 3,5-Dichloro-2-methylmuconate ⇌ 3,5-Dichloro-2-methylmuconolactone | cytosol | 5.5.1.7 | BCPNCO_01100 | -

Subsystem: 5-chloro-3-methyl-catechol degradation